C5-Branched dibasic acid metabolism in Vibrio cholerae serotype O1 (strain ATCC 39315 / El Tor Inaba N16961)
Subsystem of Path2Models BMID000000140885, a genome-scale metabolic model of Vibrio cholerae serotype O1 (strain ATCC 39315 / El Tor Inaba N16961). It holds 6 reactions and 11 genes.
The model assigns no subsystems; reactions are grouped by the KEGG pathway of their KEGG reaction, so a group may be only a fragment of its pathway. Arrows are two-way because the pipeline did not curate directions.

1. R03898 (MNXR15483_i), EC 4.2.1.35
   H2O + citraconate(2-) <=> D-erythro-3-methylmalate(2-)  (intracellular)
   Genes: VC2492 or VC2493

2. (2R,3S)-3-methylmalate:NAD+ oxidoreductase (MNXR14719_i), EC 1.1.1.85, 1.1.1.n5
   NADH(2-) + CO(2) + 2-oxobutanoate <=> D-erythro-3-methylmalate(2-) + NAD(+)  (intracellular)
   Genes: VC2491

3. (R)-2-Methylmalate hydro-lyase (MNXR7636_i), EC 4.2.1.35
   H2O + citraconate(2-) <=> D-citramalate(2-)  (intracellular)
   Genes: VC2492 or VC2493

4. pyruvate:pyruvate acetaldehydetransferase (decarboxylating) (MNXR392_i), EC 2.2.1.6, 4.1.3.18
   H(+) + 2 pyruvate <=> CO(2) + 2-acetyllactate  (intracellular)
   Genes: VC0030 or VC0031 or VC1590 or VC2482 or VC2483

5. 2-Acetolactate carboxy-lyase (MNXR391_i), EC 4.1.1.5
   H(+) + 2-acetyllactate <=> CO(2) + (R)-acetoin  (intracellular)
   Genes: VC1589

6. Itaconate:CoA ligase (ADP-forming) (MNXR3139_i), EC 6.2.1.5
   CoA + itaconate(2-) + ATP <=> itaconyl-CoA(5-) + ADP + phosphate  (intracellular)
   Genes: VC2084 or VC2085